ModelinRefCondition_3mop_c (bgoli/cbmpy-dev): Terpenoid backbone biosynthesis
Organism: an organism or community that the file does not name
3 reactions.
The model file names no subsystems; reactions are grouped by the subsystem or pathway that their identifiers have in BiGG, VMH, KEGG or MetaCyc, so a group may be only a fragment of its pathway.

- NADPH + 2-C-methyl-D-erythritol 2,4-cyclodiphosphate => H2O + NADP+ + 1-hydroxy-2-methyl-2-(E)-butenyl 4-diphosphate in the cytosol. 2C-methyl-D-erythritol 2,4 cyclodiphosphate dehydratase, no gene assigned.
- H+ + NADPH + 1-hydroxy-2-methyl-2-(E)-butenyl 4-diphosphate => H2O + NADP+ + Isopentenyl diphosphate in the cytosol. 1-hydroxy-2-methyl-2-(E)-butenyl 4-diphosphate reductase (ipdp) (EC 1.17.1.2), no gene assigned.
- H+ + NADPH + 1-hydroxy-2-methyl-2-(E)-butenyl 4-diphosphate => H2O + NADP+ + Dimethylallyl diphosphate in the cytosol. 1-hydroxy-2-methyl-2-(E)-butenyl 4-diphosphate reductase (dmpp) (EC 1.17.1.2), no gene assigned.